iML1515_TRBA (SchubertP/DeleteriousGenes): Transport, Inner Membrane (part 2 of 5)
Organism: Escherichia coli str. K-12 substr. MG1655
559 reactions and 298 genes.
The model file names no subsystems; reactions are grouped by the subsystem or pathway that their identifiers have in BiGG, VMH, KEGG or MetaCyc, so a group may be only a fragment of its pathway.

reaction | equation | compartment | EC | gene rule | PMID
Phosphatidylethanolamine transport via ABC system (n-C16:0, periplasm) | ATP [cytosol] + H2O [cytosol] + Phosphatidylethanolamine (dihexadecanoyl, n-C16:0) [cytosol] => ADP [cytosol] + H+ [cytosol] + Phosphatidylethanolamine (dihexadecanoyl, n-C16:0) [periplasm] + Phosphate [cytosol] + flux forward coupling for R_PE160abcpp [cytosol] + fwd efficiency PE160abcpp_enzyme [cytosol] | several | - | msbA [b0914] | -
Phosphatidylethanolamine transport via ABC system (n-C16:1, periplasm) | ATP [cytosol] + H2O [cytosol] + Phosphatidylethanolamine (dihexadec-9enoyl, n-C16:1) [cytosol] => ADP [cytosol] + H+ [cytosol] + Phosphatidylethanolamine (dihexadec-9enoyl, n-C16:1) [periplasm] + Phosphate [cytosol] + flux forward coupling for R_PE161abcpp [cytosol] + fwd efficiency PE161abcpp_enzyme [cytosol] | several | - | msbA [b0914] | -
Phosphatidylglycerol transport via ABC system (n-C14:0, periplasm) | ATP [cytosol] + H2O [cytosol] + Phosphatidylglycerol (ditetradecanoyl, n-C14:0) [cytosol] => ADP [cytosol] + H+ [cytosol] + Phosphatidylglycerol (ditetradecanoyl, n-C14:0) [periplasm] + Phosphate [cytosol] + flux forward coupling for R_PG140abcpp [cytosol] + fwd efficiency PG140abcpp_enzyme [cytosol] | several | - | msbA [b0914] | -
Phosphatidylglycerol transport via ABC system (n-C14:1, periplasm) | ATP [cytosol] + H2O [cytosol] + Phosphatidylglycerol (ditetradec-7-enoyl, n-C14:1) [cytosol] => ADP [cytosol] + H+ [cytosol] + Phosphatidylglycerol (ditetradec-7-enoyl, n-C14:1) [periplasm] + Phosphate [cytosol] + flux forward coupling for R_PG141abcpp [cytosol] + fwd efficiency PG141abcpp_enzyme [cytosol] | several | - | msbA [b0914] | -
1,2 diacylglycerol transport via flipping (periplasm to cytoplasm, n-C14:0) | 1,2-Diacyl-sn-glycerol (ditetradecanoyl, n-C14:0) [periplasm] => 1,2-Diacyl-sn-glycerol (ditetradecanoyl, n-C14:0) [cytosol] + flux forward coupling for R_12DGR140tipp [cytosol] | several | - | - | -
Phosphatidylglycerol transport via ABC system (n-C18:0, periplasm) | ATP [cytosol] + H2O [cytosol] + Phosphatidylglycerol (dioctadecanoyl, n-C18:0) [cytosol] => ADP [cytosol] + H+ [cytosol] + Phosphatidylglycerol (dioctadecanoyl, n-C18:0) [periplasm] + Phosphate [cytosol] + flux forward coupling for R_PG180abcpp [cytosol] + fwd efficiency PG180abcpp_enzyme [cytosol] | several | - | msbA [b0914] | -
1,2 diacylglycerol transport via flipping (periplasm to cytoplasm, n-C16:0) | 1,2-Diacyl-sn-glycerol (dihexadecanoyl, n-C16:0) [periplasm] => 1,2-Diacyl-sn-glycerol (dihexadecanoyl, n-C16:0) [cytosol] + flux forward coupling for R_12DGR160tipp [cytosol] | several | - | - | -
Phosphatidylglycerol transport via ABC system (n-C18:1, periplasm) | ATP [cytosol] + H2O [cytosol] + Phosphatidylglycerol (dioctadec-11-enoyl, n-C18:1) [cytosol] => ADP [cytosol] + H+ [cytosol] + Phosphatidylglycerol (dioctadec-11-enoyl, n-C18:1) [periplasm] + Phosphate [cytosol] + flux forward coupling for R_PG181abcpp [cytosol] + fwd efficiency PG181abcpp_enzyme [cytosol] | several | - | msbA [b0914] | -
Phosphatidylglycerophosphate transport via ABC system (n-C14:1, periplasm) | ATP [cytosol] + H2O [cytosol] + Phosphatidylglycerophosphate (ditetradec-7-enoyl, n-C14:1) [cytosol] => ADP [cytosol] + H+ [cytosol] + Phosphatidylglycerophosphate (ditetradec-7-enoyl, n-C14:1) [periplasm] + Phosphate [cytosol] + flux forward coupling for R_PGP141abcpp [cytosol] + fwd efficiency PGP141abcpp_enzyme [cytosol] | several | - | msbA [b0914] | -
Phosphatidylglycerophosphate transport via ABC system (n-C16:0, periplasm) | ATP [cytosol] + H2O [cytosol] + Phosphatidylglycerophosphate (dihexadecanoyl, n-C16:0) [cytosol] => ADP [cytosol] + H+ [cytosol] + Phosphatidylglycerophosphate (dihexadecanoyl, n-C16:0) [periplasm] + Phosphate [cytosol] + flux forward coupling for R_PGP160abcpp [cytosol] + fwd efficiency PGP160abcpp_enzyme [cytosol] | several | - | msbA [b0914] | -
1,2 diacylglycerol transport via flipping (periplasm to cytoplasm, n-C18:0) | 1,2-Diacyl-sn-glycerol (dioctadecanoyl, n-C18:0) [periplasm] => 1,2-Diacyl-sn-glycerol (dioctadecanoyl, n-C18:0) [cytosol] + flux forward coupling for R_12DGR180tipp [cytosol] | several | - | - | -
Phosphatidylglycerophosphate transport via ABC system (n-C18:0, periplasm) | ATP [cytosol] + H2O [cytosol] + Phosphatidylglycerophosphate (dioctadecanoyl, n-C18:0) [cytosol] => ADP [cytosol] + H+ [cytosol] + Phosphatidylglycerophosphate (dioctadecanoyl, n-C18:0) [periplasm] + Phosphate [cytosol] + flux forward coupling for R_PGP180abcpp [cytosol] + fwd efficiency PGP180abcpp_enzyme [cytosol] | several | - | msbA [b0914] | -
Phosphatidate transport via ABC system (n-C14:0, periplasm) | ATP [cytosol] + H2O [cytosol] + 1,2-ditetradecanoyl-sn-glycerol 3-phosphate [cytosol] => ADP [cytosol] + H+ [cytosol] + 1,2-ditetradecanoyl-sn-glycerol 3-phosphate [periplasm] + Phosphate [cytosol] + flux forward coupling for R_PA140abcpp [cytosol] + fwd efficiency PA140abcpp_enzyme [cytosol] | several | - | msbA [b0914] | -
1,2 diacylglycerol transport via flipping (periplasm to cytoplasm, n-C12:0) | 1,2-Diacyl-sn-glycerol (didodecanoyl, n-C12:0) [periplasm] => 1,2-Diacyl-sn-glycerol (didodecanoyl, n-C12:0) [cytosol] + flux forward coupling for R_12DGR120tipp [cytosol] | several | - | - | -
Phosphatidylglycerol transport via ABC system (n-C12:0, periplasm) | ATP [cytosol] + H2O [cytosol] + Phosphatidylglycerol (didodecanoyl, n-C12:0) [cytosol] => ADP [cytosol] + H+ [cytosol] + Phosphatidylglycerol (didodecanoyl, n-C12:0) [periplasm] + Phosphate [cytosol] + flux forward coupling for R_PG120abcpp [cytosol] + fwd efficiency PG120abcpp_enzyme [cytosol] | several | - | msbA [b0914] | -
Phosphatidylethanolamine transport via ABC system (n-C14:0, periplasm) | ATP [cytosol] + H2O [cytosol] + Phosphatidylethanolamine (ditetradecanoyl, n-C14:0) [cytosol] => ADP [cytosol] + H+ [cytosol] + Phosphatidylethanolamine (ditetradecanoyl, n-C14:0) [periplasm] + Phosphate [cytosol] + flux forward coupling for R_PE140abcpp [cytosol] + fwd efficiency PE140abcpp_enzyme [cytosol] | several | - | msbA [b0914] | -
2-Acyl-sn-glycero-3-phosphoethanolamine (n-C14:0) transporter via facilitated diffusion (periplasm) | 2-Acyl-sn-glycero-3-phosphoethanolamine (n-C14:0) [periplasm] => 2-Acyl-sn-glycero-3-phosphoethanolamine (n-C14:0) [cytosol] + flux forward coupling for R_2AGPE140tipp [cytosol] + fwd efficiency 2AGPE140tipp_enzyme [cytosol] | several | - | lplT [b2835] | -
2-Acyl-sn-glycero-3-phosphoethanolamine (n-C16:0) transporter via facilitated diffusion (periplasm) | 2-Acyl-sn-glycero-3-phosphoethanolamine (n-C16:0) [periplasm] => 2-Acyl-sn-glycero-3-phosphoethanolamine (n-C16:0) [cytosol] + flux forward coupling for R_2AGPE160tipp [cytosol] + fwd efficiency 2AGPE160tipp_enzyme [cytosol] | several | - | lplT [b2835] | -
2-Acyl-sn-glycero-3-phosphoethanolamine (n-C18:0) transporter via facilitated diffusion (periplasm) | 2-Acyl-sn-glycero-3-phosphoethanolamine (n-C18:0) [periplasm] => 2-Acyl-sn-glycero-3-phosphoethanolamine (n-C18:0) [cytosol] + flux forward coupling for R_2AGPE180tipp [cytosol] + fwd efficiency 2AGPE180tipp_enzyme [cytosol] | several | - | lplT [b2835] | -
2-Acyl-sn-glycero-3-phosphoethanolamine (n-C14:1) transporter via facilitated diffusion (periplasm) | 2-Acyl-sn-glycero-3-phosphoethanolamine (n-C14:1) [periplasm] => 2-Acyl-sn-glycero-3-phosphoethanolamine (n-C14:1) [cytosol] + flux forward coupling for R_2AGPE141tipp [cytosol] + fwd efficiency 2AGPE141tipp_enzyme [cytosol] | several | - | lplT [b2835] | -
2-Acyl-sn-glycero-3-phosphoethanolamine (n-C16:1) transporter via facilitated diffusion (periplasm) | 2-Acyl-sn-glycero-3-phosphoethanolamine (n-C16:1) [periplasm] => 2-Acyl-sn-glycero-3-phosphoethanolamine (n-C16:1) [cytosol] + flux forward coupling for R_2AGPE161tipp [cytosol] + fwd efficiency 2AGPE161tipp_enzyme [cytosol] | several | - | lplT [b2835] | -
2-Acyl-sn-glycero-3-phosphatidate (n-C16:1) transporter via facilitated diffusion (periplasm) | 2-hexadec-9-enoyl-sn-glycerol 3-phosphate [periplasm] => 2-hexadec-9-enoyl-sn-glycerol 3-phosphate [cytosol] + flux forward coupling for R_2AGPA161tipp [cytosol] + fwd efficiency 2AGPA161tipp_enzyme [cytosol] | several | - | lplT [b2835] | -
2-Acyl-sn-glycero-3-phosphatidate (n-C18:1) transporter via facilitated diffusion (periplasm) | 2-octadec-11-enoyl-sn-glycerol 3-phosphate [periplasm] => 2-octadec-11-enoyl-sn-glycerol 3-phosphate [cytosol] + flux forward coupling for R_2AGPA181tipp [cytosol] + fwd efficiency 2AGPA181tipp_enzyme [cytosol] | several | - | lplT [b2835] | -
2-Acyl-sn-glycero-3-phosphoglycerol (n-C12:0) transporter via facilitated diffusion (periplasm) | 2-Acyl-sn-glycero-3-phosphoglycerol (n-C12:0) [periplasm] => 2-Acyl-sn-glycero-3-phosphoglycerol (n-C12:0) [cytosol] + flux forward coupling for R_2AGPG120tipp [cytosol] + fwd efficiency 2AGPG120tipp_enzyme [cytosol] | several | - | lplT [b2835] | -
Phosphatidate transport via ABC system (n-C14:1, periplasm) | ATP [cytosol] + H2O [cytosol] + 1,2-ditetradec-7-enoyl-sn-glycerol 3-phosphate [cytosol] => ADP [cytosol] + H+ [cytosol] + 1,2-ditetradec-7-enoyl-sn-glycerol 3-phosphate [periplasm] + Phosphate [cytosol] + flux forward coupling for R_PA141abcpp [cytosol] + fwd efficiency PA141abcpp_enzyme [cytosol] | several | - | msbA [b0914] | -
Phosphatidate transport via ABC system (n-C16:1, periplasm) | ATP [cytosol] + H2O [cytosol] + 1,2-dihexadec-9-enoyl-sn-glycerol 3-phosphate [cytosol] => ADP [cytosol] + H+ [cytosol] + 1,2-dihexadec-9-enoyl-sn-glycerol 3-phosphate [periplasm] + Phosphate [cytosol] + flux forward coupling for R_PA161abcpp [cytosol] + fwd efficiency PA161abcpp_enzyme [cytosol] | several | - | msbA [b0914] | -
Phosphatidate transport via ABC system (n-C18:0, periplasm) | ATP [cytosol] + H2O [cytosol] + 1,2-dioctadecanoyl-sn-glycerol 3-phosphate [cytosol] => ADP [cytosol] + H+ [cytosol] + 1,2-dioctadecanoyl-sn-glycerol 3-phosphate [periplasm] + Phosphate [cytosol] + flux forward coupling for R_PA180abcpp [cytosol] + fwd efficiency PA180abcpp_enzyme [cytosol] | several | - | msbA [b0914] | -
Phosphatidylethanolamine transport via ABC system (n-C12:0, periplasm) | ATP [cytosol] + H2O [cytosol] + Phosphatidylethanolamine (didodecanoyl, n-C12:0) [cytosol] => ADP [cytosol] + H+ [cytosol] + Phosphatidylethanolamine (didodecanoyl, n-C12:0) [periplasm] + Phosphate [cytosol] + flux forward coupling for R_PE120abcpp [cytosol] + fwd efficiency PE120abcpp_enzyme [cytosol] | several | - | msbA [b0914] | -
Phosphatidylethanolamine transport via ABC system (n-C18:0, periplasm) | ATP [cytosol] + H2O [cytosol] + Phosphatidylethanolamine (dioctadecanoyl, n-C18:0) [cytosol] => ADP [cytosol] + H+ [cytosol] + Phosphatidylethanolamine (dioctadecanoyl, n-C18:0) [periplasm] + Phosphate [cytosol] + flux forward coupling for R_PE180abcpp [cytosol] + fwd efficiency PE180abcpp_enzyme [cytosol] | several | - | msbA [b0914] | -
Thiol:disulfide reductase (DsbC) | Protein disulfide isomerase II (oxidized) [periplasm] + Fused thiol:disulfide interchange protein (reduced) [cytosol] => Protein disulfide isomerase II (reduced) [periplasm] + Fused thiol:disulfide interchange protein (oxidized) [cytosol] | several | - | - | -
L-Cysteinylglycine (Cys-Gly) transport via ABC system (periplasm) | ATP [cytosol] + Cys Gly [periplasm] + H2O [cytosol] => ADP [cytosol] + Cys Gly [cytosol] + H+ [cytosol] + Phosphate [cytosol] + flux forward coupling for R_CGLYabcpp [cytosol] + fwd efficiency CGLYabcpp_enzyme [cytosol] | several | - | dppF [b3540] and dppD [b3541] and dppC [b3542] and dppB [b3543] and dppA [b3544] | -
2-Acyl-sn-glycero-3-phosphoethanolamine (n-C18:1) transporter via facilitated diffusion (periplasm) | 2-Acyl-sn-glycero-3-phosphoethanolamine (n-C18:1) [periplasm] => 2-Acyl-sn-glycero-3-phosphoethanolamine (n-C18:1) [cytosol] + flux forward coupling for R_2AGPE181tipp [cytosol] + fwd efficiency 2AGPE181tipp_enzyme [cytosol] | several | - | lplT [b2835] | -
2-Acyl-sn-glycero-3-phosphatidate (n-C14:0) transporter via facilitated diffusion (periplasm) | 2-tetradecanoyl-sn-glycerol 3-phosphate [periplasm] => 2-tetradecanoyl-sn-glycerol 3-phosphate [cytosol] + flux forward coupling for R_2AGPA140tipp [cytosol] + fwd efficiency 2AGPA140tipp_enzyme [cytosol] | several | - | lplT [b2835] | -
2-Acyl-sn-glycero-3-phosphatidate (n-C16:0) transporter via facilitated diffusion (periplasm) | 2-hexadecanoyl-sn-glycerol 3-phosphate [periplasm] => 2-hexadecanoyl-sn-glycerol 3-phosphate [cytosol] + flux forward coupling for R_2AGPA160tipp [cytosol] + fwd efficiency 2AGPA160tipp_enzyme [cytosol] | several | - | lplT [b2835] | -
2-Acyl-sn-glycero-3-phosphatidate (n-C18:0) transporter via facilitated diffusion (periplasm) | 2-octadecanoyl-sn-glycerol 3-phosphate [periplasm] => 2-octadecanoyl-sn-glycerol 3-phosphate [cytosol] + flux forward coupling for R_2AGPA180tipp [cytosol] + fwd efficiency 2AGPA180tipp_enzyme [cytosol] | several | - | lplT [b2835] | -
2-Acyl-sn-glycero-3-phosphatidate (n-C14:1) transporter via facilitated diffusion (periplasm) | 2-tetradec-7-enoyl-sn-glycerol 3-phosphate [periplasm] => 2-tetradec-7-enoyl-sn-glycerol 3-phosphate [cytosol] + flux forward coupling for R_2AGPA141tipp [cytosol] + fwd efficiency 2AGPA141tipp_enzyme [cytosol] | several | - | lplT [b2835] | -
Phosphatidylethanolamine transport via ABC system (n-C18:1, periplasm) | ATP [cytosol] + H2O [cytosol] + Phosphatidylethanolamine (dioctadec-11-enoyl, n-C18:1) [cytosol] => ADP [cytosol] + H+ [cytosol] + Phosphatidylethanolamine (dioctadec-11-enoyl, n-C18:1) [periplasm] + Phosphate [cytosol] + flux forward coupling for R_PE181abcpp [cytosol] + fwd efficiency PE181abcpp_enzyme [cytosol] | several | - | msbA [b0914] | -
1,2 diacylglycerol transport via flipping (periplasm to cytoplasm, n-C16:1) | 1,2-Diacyl-sn-glycerol (dihexadec-9-enoyl, n-C16:1) [periplasm] => 1,2-Diacyl-sn-glycerol (dihexadec-9-enoyl, n-C16:1) [cytosol] + flux forward coupling for R_12DGR161tipp [cytosol] | several | - | - | -
1,2 diacylglycerol transport via flipping (periplasm to cytoplasm, n-C18:1) | 1,2-Diacyl-sn-glycerol (dioctadec-11-enoyl, n-C18:1) [periplasm] => 1,2-Diacyl-sn-glycerol (dioctadec-11-enoyl, n-C18:1) [cytosol] + flux forward coupling for R_12DGR181tipp [cytosol] | several | - | - | -
Thiol:disulfide reductase (DsbG) | Fused thiol:disulfide interchange protein (reduced) [cytosol] + Periplasmic disulfide isomerase/thiol-disulphide oxidase (oxidized) [periplasm] => Fused thiol:disulfide interchange protein (oxidized) [cytosol] + Periplasmic disulfide isomerase/thiol-disulphide oxidase (reduced) [periplasm] | several | - | - | -
2,3-diaminopropionate transport in via proton symport | 2,3-diaminopropionate [periplasm] + H+ [periplasm] => 2,3-diaminopropionate [cytosol] + H+ [cytosol] + flux forward coupling for R_23DAPPAt2pp [cytosol] | several | - | - | -
D-galactonate transport via proton symport (periplasm) | D-Galactonate [periplasm] + H+ [periplasm] => D-Galactonate [cytosol] + H+ [cytosol] + flux forward coupling for R_GALCTNt2pp [cytosol] + fwd efficiency GALCTNt2pp_enzyme [cytosol] | several | - | dgoT [b3691] | -
D-serine transport in via proton symport (periplasm) | H+ [periplasm] + D-Serine [periplasm] => H+ [cytosol] + D-Serine [cytosol] + flux forward coupling for R_DSERt2pp [cytosol] + fwd efficiency DSERt2pp_enzyme [cytosol] | several | - | cycA [b4208] | -
Na+/Propionate symporter (periplasm) | Sodium [periplasm] + Propionate (n-C3:0) [periplasm] => Sodium [cytosol] + Propionate (n-C3:0) [cytosol] + fwd efficiency PPAt4pp_enzyme [cytosol] | several | - | putP [b1015] | -
Orotate transport via proton symport (2 H) (periplasm) | 2 H+ [periplasm] + Orotate [periplasm] => 2 H+ [cytosol] + Orotate [cytosol] + flux forward coupling for R_OROTt2_2pp [cytosol] + fwd efficiency OROTt2_2pp_enzyme [cytosol] | several | - | dctA [b3528] | -
D-Malate transport via proton symport (2 H) (periplasm) | 2 H+ [periplasm] + D-Malate [periplasm] => 2 H+ [cytosol] + D-Malate [cytosol] + flux forward coupling for R_MALDt2_2pp [cytosol] + fwd efficiency MALDt2_2pp_enzyme [cytosol] | several | - | dctA [b3528] | -
Fructoselysine transport via proton symport (periplasm) | Fructoselysine [periplasm] + H+ [periplasm] => Fructoselysine [cytosol] + H+ [cytosol] + flux forward coupling for R_FRULYSt2pp [cytosol] + fwd efficiency FRULYSt2pp_enzyme [cytosol] | several | - | frlA [b3370] | -
Psicoselysine transport via proton symport (periplasm) | H+ [periplasm] + Psicoselysine [periplasm] => H+ [cytosol] + Psicoselysine [cytosol] + flux forward coupling for R_PSCLYSt2pp [cytosol] + fwd efficiency PSCLYSt2pp_enzyme [cytosol] | several | - | frlA [b3370] | -
Beta-alanine transport in via proton symport (periplasm) | Beta-Alanine [periplasm] + H+ [periplasm] => Beta-Alanine [cytosol] + H+ [cytosol] + flux forward coupling for R_BALAt2pp [cytosol] + fwd efficiency BALAt2pp_enzyme [cytosol] | several | - | cycA [b4208] | -
D-alanine transport in via proton symport (periplasm) | D-Alanine [periplasm] + H+ [periplasm] => D-Alanine [cytosol] + H+ [cytosol] + flux forward coupling for R_DALAt2pp [cytosol] + fwd efficiency DALAt2pp_enzyme [cytosol] | several | - | cycA [b4208] | -
L-galactonate transport via proton symport (periplasm) | L-Galactonate [periplasm] + H+ [periplasm] => L-Galactonate [cytosol] + H+ [cytosol] + flux forward coupling for R_GALCTNLt2pp [cytosol] + fwd efficiency GALCTNLt2pp_enzyme [cytosol] | several | - | lgoT [b4356] | -
Thymine transport out via proton antiport (periplasm) | H+ [periplasm] + Thymine [cytosol] => H+ [cytosol] + Thymine [periplasm] + flux forward coupling for R_THYMt3pp [cytosol] | several | - | - | -
Ethanolamine transport in via proton symport | Ethanolamine [periplasm] + H+ [periplasm] => Ethanolamine [cytosol] + H+ [cytosol] + flux forward coupling for R_ETHAt2pp [cytosol] | several | - | - | -
5-Methylthio-D-ribose transport via proton symport (periplasm) | 5-Methylthio-D-ribose [cytosol] + H+ [cytosol] => 5-Methylthio-D-ribose [periplasm] + H+ [periplasm] + flux forward coupling for R_5MTRtpp [cytosol] | several | - | - | -
3-hydroxypropionate transport via proton symport (periplasm) | 3-Hydroxypropanoate [cytosol] + H+ [cytosol] => 3-Hydroxypropanoate [periplasm] + H+ [periplasm] + flux forward coupling for R_3HPPtpp [cytosol] | several | - | - | -
Biotin transport via proton symport (periplasm) | Biotin [periplasm] + H+ [periplasm] => Biotin [cytosol] + H+ [cytosol] + flux forward coupling for R_BTNt2ipp [cytosol] | several | - | - | -
2-Deoxy-D-glucose transport via PEP:Pyr PTS (periplasm) | 2 Deoxy D glucose [periplasm] + Phosphoenolpyruvate [cytosol] => 2 Deoxy D glucose 6 phosphate [cytosol] + Pyruvate [cytosol] + flux forward coupling for R_2DGLCptspp [cytosol] + fwd efficiency 2DGLCptspp_enzyme [cytosol] | several | - | manX [b1817] and manY [b1818] and manZ [b1819] and ptsH [b2415] and ptsI [b2416] | -
Dimethyl sulfoxide transport via diffusion (periplasm) | Dimethyl sulfoxide [periplasm] <=> Dimethyl sulfoxide [cytosol] | several | - | - | -
Pyridoxal import | Pyridoxal [periplasm] => Pyridoxal [cytosol] + flux forward coupling for R_PYDXtpp [cytosol] | several | - | - | -
Na+/ 2,3-Dioxo-L-gulonate symport (periplasm) | 2,3-Dioxo-L-gulonate [periplasm] + Sodium [periplasm] => 2,3-Dioxo-L-gulonate [cytosol] + Sodium [cytosol] + fwd efficiency 23DOGULNt4pp_enzyme [cytosol] | several | - | yiaM [b3577] and yiaN [b3578] and yiaO [b3579] | -
Pyridoxine import | Pyridoxine [periplasm] => Pyridoxine [cytosol] + flux forward coupling for R_PYDXNtpp [cytosol] | several | - | - | -
Pyridoxamine import | Pyridoxamine [periplasm] => Pyridoxamine [cytosol] + flux forward coupling for R_PYDAMtpp [cytosol] | several | - | - | -
Chitobiose transport via PEP:Pyr PTS (periplasm) | N,N'-diacetylchitobiose [periplasm] + Phosphoenolpyruvate [cytosol] => Diacetylchitobiose-6-phosphate [cytosol] + Pyruvate [cytosol] + flux forward coupling for R_CHTBSptspp [cytosol] + fwd efficiency CHTBSptspp_enzyme [cytosol] | several | - | chbA [b1736] and chbC [b1737] and chbB [b1738] and ptsH [b2415] and ptsI [b2416] | -
F- efflux transport | Fluoride [cytosol] => Fluoride [periplasm] + fwd efficiency Ftpp_enzyme [cytosol] | several | - | crcB [b0624] | -
2,3-dihydroxypropane 1-sulfonate transporter | 2,3-Dihydroxypropane-1-sulfonate [cytosol] => 2,3-Dihydroxypropane-1-sulfonate [periplasm] + fwd efficiency DHPStr_enzyme [cytosol] | several | - | yihP [b3877] | -
Sulfoquinovose transporter | Sulphoquinovose [periplasm] => Sulphoquinovose [cytosol] + fwd efficiency SQtr_enzyme [cytosol] | several | - | yihO [b3876] | -
Sn-Glycerol 2-phosphate transport via ABC system (periplasm) | ATP [cytosol] + Glycerol 2-phosphate [periplasm] + H2O [cytosol] => ADP [cytosol] + Glycerol 2-phosphate [cytosol] + H+ [cytosol] + Phosphate [cytosol] + flux forward coupling for R_GLYC2Pabcpp [cytosol] + fwd efficiency GLYC2Pabcpp_enzyme [cytosol] | several | - | ugpC [b3450] and ugpE [b3451] and ugpA [b3452] and ugpB [b3453] | -
Cholate transport via proton antiport | Cholate c [cytosol] + H+ [periplasm] => Cholate c [periplasm] + H+ [cytosol] + flux forward coupling for R_CHOLATEtpp [cytosol] + fwd efficiency CHOLATEtpp_enzyme [cytosol] | several | - | mdtM [b4337] | -
P-aminobenzoyl glutamate:H+ symporter | 4-aminobenzoyl-glutamate [periplasm] + H+ [periplasm] + rev efficiency 4ABZGLUtr_enzyme [cytosol] <=> 4-aminobenzoyl-glutamate [cytosol] + H+ [cytosol] + fwd efficiency 4ABZGLUtr_enzyme [cytosol] | several | - | abgT [b1336] | -
Cystine efflux transport | L Cystine [cytosol] => L Cystine [periplasm] + flux forward coupling for R_CYSItpp [cytosol] + fwd efficiency CYSItpp_enzyme [cytosol] | several | - | yijE [b3943] | -
FAD transporter, periplasm | FAD [cytosol] => FAD [periplasm] + flux forward coupling for R_FADt [cytosol] + fwd efficiency FADt_enzyme [cytosol] | several | - | yeeO [b1985] | -
Transport of poly-?-1,6-N-acetyl-D-glucosamine (poly-?-1,6-N-acetyl-D-glucosamine synthase) | Poly-?-1,6-N-acetyl-D-glucosamine [cytosol] => Poly-?-1,6-N-acetyl-D-glucosamine [periplasm] + fwd efficiency PUACGAMtr_enzyme [cytosol] | several | - | pgaD [b1021] and pgaC [b1022] | -
4-hydroxybenzoate transport out via antiporter | 4-Hydroxybenzoate [cytosol] + H+ [periplasm] => 4-Hydroxybenzoate [periplasm] + H+ [cytosol] + flux forward coupling for R_4HBZt3pp [cytosol] + fwd efficiency 4HBZt3pp_enzyme [cytosol] | several | - | aaeB [b3240] and aaeA [b3241] | -
Pseudouridine transport via permease | Pseudouridine [periplasm] => Pseudouridine [cytosol] + flux forward coupling for R_PSURItpp [cytosol] + fwd efficiency PSURItpp_enzyme [cytosol] | several | - | psuT [b2164] | -
Methane Transport(periplasm) | Methane [cytosol] => Methane [periplasm] + flux forward coupling for R_CH4t2pp [cytosol] | several | - | - | -
1-O-methyl-Beta-D-glucuronate transport via proton symport (periplasm) | H+ [periplasm] + 1-O-methyl-Beta-D-glucuronate [periplasm] => H+ [cytosol] + 1-O-methyl-Beta-D-glucuronate [cytosol] + fwd efficiency METGLCURt2pp_enzyme [cytosol] | several | - | uidB [b1616] | -
FMN transporter, periplasm | FMN [cytosol] => FMN [periplasm] + flux forward coupling for R_FMNt [cytosol] + fwd efficiency FMNt_enzyme [cytosol] | several | - | yeeO [b1985] | -
Uric acid transporter | H+ [periplasm] + Urate [periplasm] => H+ [cytosol] + Urate [cytosol] + flux forward coupling for R_URATEtpp [cytosol] + fwd efficiency URATEtpp_enzyme [cytosol] | several | - | uacT [b2888] | -
Methylpshophonic acid abc transporter | ATP [cytosol] + H2O [cytosol] + Methylphosphonic acid [periplasm] => ADP [cytosol] + H+ [cytosol] + Methylphosphonic acid [cytosol] + Phosphate [cytosol] + fwd efficiency MEPNabcpp_enzyme [cytosol] | several | - | phnE1 [b4104] and phnD [b4105] and phnC [b4106] | -
CO2 transporter via diffusion (periplasm) (rev) | CO2 [cytosol] => CO2 [periplasm] + flux reverse coupling for R_CO2tpp [cytosol] | several | - | - | -
N-Acetyl-D-glucosamine transport via PEP:Pyr PTS  (periplasm) (iso1) | N-Acetyl-D-glucosamine [periplasm] + Phosphoenolpyruvate [cytosol] => N-Acetyl-D-glucosamine 6-phosphate [cytosol] + Pyruvate [cytosol] + flux forward coupling for R_ACGAptspp [cytosol] + fwd efficiency ACGAptspp_iso1_enzyme [cytosol] | several | - | nagE [b0679] and ptsH [b2415] and ptsI [b2416] | -
N-Acetyl-D-glucosamine transport via PEP:Pyr PTS  (periplasm) (iso2) | N-Acetyl-D-glucosamine [periplasm] + Phosphoenolpyruvate [cytosol] => N-Acetyl-D-glucosamine 6-phosphate [cytosol] + Pyruvate [cytosol] + flux forward coupling for R_ACGAptspp [cytosol] + fwd efficiency ACGAptspp_iso2_enzyme [cytosol] | several | - | ptsG [b1101] and ptsH [b2415] and ptsI [b2416] and crr [b2417] | -
Deoxyuridine transport in via proton symport (periplasm) (iso1) | Deoxyuridine [periplasm] + H+ [periplasm] => Deoxyuridine [cytosol] + H+ [cytosol] + flux forward coupling for R_DURIt2pp [cytosol] + fwd efficiency DURIt2pp_iso1_enzyme [cytosol] | several | - | nupC [b2393] | -
Deoxyuridine transport in via proton symport (periplasm) (iso2) | Deoxyuridine [periplasm] + H+ [periplasm] => Deoxyuridine [cytosol] + H+ [cytosol] + flux forward coupling for R_DURIt2pp [cytosol] + fwd efficiency DURIt2pp_iso2_enzyme [cytosol] | several | - | nupG [b2964] | -
Deoxyadenosine transport in via proton symport (periplasm) (iso1) | Deoxyadenosine [periplasm] + H+ [periplasm] => Deoxyadenosine [cytosol] + H+ [cytosol] + flux forward coupling for R_DADNt2pp [cytosol] + fwd efficiency DADNt2pp_iso1_enzyme [cytosol] | several | - | nupC [b2393] | -
Deoxyadenosine transport in via proton symport (periplasm) (iso2) | Deoxyadenosine [periplasm] + H+ [periplasm] => Deoxyadenosine [cytosol] + H+ [cytosol] + flux forward coupling for R_DADNt2pp [cytosol] + fwd efficiency DADNt2pp_iso2_enzyme [cytosol] | several | - | nupG [b2964] | -
Deoxycytidine transport in via proton symport (periplasm) (iso1) | Deoxycytidine [periplasm] + H+ [periplasm] => Deoxycytidine [cytosol] + H+ [cytosol] + flux forward coupling for R_DCYTt2pp [cytosol] + fwd efficiency DCYTt2pp_iso1_enzyme [cytosol] | several | - | nupC [b2393] | -
Deoxycytidine transport in via proton symport (periplasm) (iso2) | Deoxycytidine [periplasm] + H+ [periplasm] => Deoxycytidine [cytosol] + H+ [cytosol] + flux forward coupling for R_DCYTt2pp [cytosol] + fwd efficiency DCYTt2pp_iso2_enzyme [cytosol] | several | - | nupG [b2964] | -
Butanesulfonate transport via ABC system (periplasm) (iso1) | ATP [cytosol] + Butanesulfonate [periplasm] + H2O [cytosol] => ADP [cytosol] + Butanesulfonate [cytosol] + H+ [cytosol] + Phosphate [cytosol] + flux forward coupling for R_BUTSO3abcpp [cytosol] + fwd efficiency BUTSO3abcpp_iso1_enzyme [cytosol] | several | - | tauA [b0365] and tauB [b0366] and tauC [b0367] | -
Butanesulfonate transport via ABC system (periplasm) (iso2) | ATP [cytosol] + Butanesulfonate [periplasm] + H2O [cytosol] => ADP [cytosol] + Butanesulfonate [cytosol] + H+ [cytosol] + Phosphate [cytosol] + flux forward coupling for R_BUTSO3abcpp [cytosol] + fwd efficiency BUTSO3abcpp_iso2_enzyme [cytosol] | several | - | ssuB [b0933] and ssuC [b0934] and ssuA [b0936] | -
Isethionate transport via ABC system (periplasm) (iso1) | ATP [cytosol] + H2O [cytosol] + Isethionic acid [periplasm] => ADP [cytosol] + H+ [cytosol] + Isethionic acid [cytosol] + Phosphate [cytosol] + flux forward coupling for R_ISETACabcpp [cytosol] + fwd efficiency ISETACabcpp_iso1_enzyme [cytosol] | several | - | tauA [b0365] and tauB [b0366] and tauC [b0367] | -
Isethionate transport via ABC system (periplasm) (iso2) | ATP [cytosol] + H2O [cytosol] + Isethionic acid [periplasm] => ADP [cytosol] + H+ [cytosol] + Isethionic acid [cytosol] + Phosphate [cytosol] + flux forward coupling for R_ISETACabcpp [cytosol] + fwd efficiency ISETACabcpp_iso2_enzyme [cytosol] | several | - | ssuB [b0933] and ssuC [b0934] and ssuA [b0936] | -
Mannitol transport via PEP:Pyr PTS (periplasm) (iso1) | D-Mannitol [periplasm] + Phosphoenolpyruvate [cytosol] => D-Mannitol 1-phosphate [cytosol] + Pyruvate [cytosol] + flux forward coupling for R_MNLptspp [cytosol] + fwd efficiency MNLptspp_iso1_enzyme [cytosol] | several | - | ptsH [b2415] and ptsI [b2416] and srlA [b2702] and srlE [b2703] and srlB [b2704] | -
Mannitol transport via PEP:Pyr PTS (periplasm) (iso2) | D-Mannitol [periplasm] + Phosphoenolpyruvate [cytosol] => D-Mannitol 1-phosphate [cytosol] + Pyruvate [cytosol] + flux forward coupling for R_MNLptspp [cytosol] + fwd efficiency MNLptspp_iso2_enzyme [cytosol] | several | - | ptsH [b2415] and ptsI [b2416] and cmtA [b2933] and cmtB [b2934] | -
Mannitol transport via PEP:Pyr PTS (periplasm) (iso3) | D-Mannitol [periplasm] + Phosphoenolpyruvate [cytosol] => D-Mannitol 1-phosphate [cytosol] + Pyruvate [cytosol] + flux forward coupling for R_MNLptspp [cytosol] + fwd efficiency MNLptspp_iso3_enzyme [cytosol] | several | - | ptsH [b2415] and ptsI [b2416] and mtlA [b3599] | -
D-ribose transport via ABC system (periplasm) (iso1) | ATP [cytosol] + H2O [cytosol] + D-Ribose [periplasm] => ADP [cytosol] + H+ [cytosol] + Phosphate [cytosol] + D-Ribose [cytosol] + flux forward coupling for R_RIBabcpp [cytosol] + fwd efficiency RIBabcpp_iso1_enzyme [cytosol] | several | 3.6.3.17 | rbsD [b3748] and rbsA [b3749] and rbsC [b3750] and rbsB [b3751] | -
D-ribose transport via ABC system (periplasm) (iso2) | ATP [cytosol] + H2O [cytosol] + D-Ribose [periplasm] => ADP [cytosol] + H+ [cytosol] + Phosphate [cytosol] + D-Ribose [cytosol] + flux forward coupling for R_RIBabcpp [cytosol] + fwd efficiency RIBabcpp_iso2_enzyme [cytosol] | several | 3.6.3.17 | alsC [b4086] and alsA [b4087] and alsB [b4088] | -
D-ribose transport via ABC system (periplasm) (iso3) | ATP [cytosol] + H2O [cytosol] + D-Ribose [periplasm] => ADP [cytosol] + H+ [cytosol] + Phosphate [cytosol] + D-Ribose [cytosol] + flux forward coupling for R_RIBabcpp [cytosol] + fwd efficiency RIBabcpp_iso3_enzyme [cytosol] | several | 3.6.3.17 | ytfQ [b4227] and ytfT [b4230] and yjfF [b4231] and ytfR [b4485] | -
D-glucose transport via PEP:Pyr PTS (periplasm) (iso1) | D-Glucose [periplasm] + Phosphoenolpyruvate [cytosol] => D-Glucose 6-phosphate [cytosol] + Pyruvate [cytosol] + flux forward coupling for R_GLCptspp [cytosol] + fwd efficiency GLCptspp_iso1_enzyme [cytosol] | several | - | ptsG [b1101] and ptsH [b2415] and ptsI [b2416] and crr [b2417] | -
D-glucose transport via PEP:Pyr PTS (periplasm) (iso2) | D-Glucose [periplasm] + Phosphoenolpyruvate [cytosol] => D-Glucose 6-phosphate [cytosol] + Pyruvate [cytosol] + flux forward coupling for R_GLCptspp [cytosol] + fwd efficiency GLCptspp_iso2_enzyme [cytosol] | several | - | malX [b1621] and ptsH [b2415] and ptsI [b2416] and crr [b2417] | -
D-glucose transport via PEP:Pyr PTS (periplasm) (iso3) | D-Glucose [periplasm] + Phosphoenolpyruvate [cytosol] => D-Glucose 6-phosphate [cytosol] + Pyruvate [cytosol] + flux forward coupling for R_GLCptspp [cytosol] + fwd efficiency GLCptspp_iso3_enzyme [cytosol] | several | - | manX [b1817] and manY [b1818] and manZ [b1819] and ptsH [b2415] and ptsI [b2416] | -
D-galactose transport via ABC system (periplasm) (iso1) | ATP [cytosol] + D-Galactose [periplasm] + H2O [cytosol] => ADP [cytosol] + D-Galactose [cytosol] + H+ [cytosol] + Phosphate [cytosol] + flux forward coupling for R_GALabcpp [cytosol] + fwd efficiency GALabcpp_iso1_enzyme [cytosol] | several | 3.6.3.17 | mglC [b2148] and mglA [b2149] and mglB [b2150] | -
D-galactose transport via ABC system (periplasm) (iso2) | ATP [cytosol] + D-Galactose [periplasm] + H2O [cytosol] => ADP [cytosol] + D-Galactose [cytosol] + H+ [cytosol] + Phosphate [cytosol] + flux forward coupling for R_GALabcpp [cytosol] + fwd efficiency GALabcpp_iso2_enzyme [cytosol] | several | 3.6.3.17 | ytfQ [b4227] and ytfT [b4230] and yjfF [b4231] and ytfR [b4485] | -
Cellobiose transport via PEPPyr PTS (iso1) | Cellobiose [extracellular space] + Phosphoenolpyruvate [cytosol] => 6-Phospho-beta-D-glucosyl-(1,4)-D-glucose [cytosol] + Pyruvate [cytosol] + flux forward coupling for R_CELBpts [cytosol] + fwd efficiency CELBpts_iso1_enzyme [cytosol] | several | - | chbA [b1736] and chbC [b1737] and chbB [b1738] and ptsH [b2415] and ptsI [b2416] | -